One subsystem of 147802.91 (emmamglass/ProbioticsAndWomensHealth), a genome-scale metabolic model of Lactobacillus iners: 9 reactions and 8 genes.
The model file names no subsystems; reactions are grouped by the subsystem or pathway that their identifiers have in BiGG, VMH, KEGG or MetaCyc, so a group may be only a fragment of its pathway.
Identifiers like lamy:B1745_04740 are KEGG genes, often of other species, which seem to stand in for this genome's matching genes.

reaction | equation | compartment | EC | gene rule | PMID
Glycerophosphodiester phosphodiesterase (Glycerophosphoethanolamine) | Glycerophosphoethanolamine + H2O → Aminoethanol + H+ + Glycerol-3-phosphate | cytosol | 3.1.4.2, 3.1.4.46 | ljh:LJP_0486c | -
1.1.1.8-RXN | Glycerol-3-phosphate + NAD ⇌ NADH + H+ + Glycerone-phosphate | cytosol | 1.1.1.8, 1.1.1.94 | lamy:B1745_04740 | -
Glycerol-3-Phosphate Dehydrogenase (Nad(P)+)-(Nadp) | NADP + Glycerol-3-phosphate ⇌ NADPH + H+ + Glycerone-phosphate | cytosol | 1.1.1.94 | lamy:B1745_04740 | -
Glycerol-3-Phosphate Oxidase | O2 + Glycerol-3-phosphate → H2O2 + Glycerone-phosphate | cytosol | 1.1.3.21 | aur:HMPREF9243_0955 or aun:AWM73_04975 | -
CTP:sn-glycerol-3-phosphate cytidylyltransferase | CTP + Glycerol-3-phosphate ⇌ CDPglycerol + PPi | cytosol | 2.7.7.39 | lje:BUE77_07310 | -
CDPdiacylglycerol:sn-glycerol-3-phosphate 3-phosphatidyltransferase | CDP-diacylglycerol + Glycerol-3-phosphate ⇌ Phosphatidylglycerophosphate + CMP + H+ | cytosol | 2.7.8.5 | ljo:LJ_0838 | -
Sn-Glycero-3-Phosphocholine Glycerophosphohydrolase | Glycerophosphocholine + H2O → Choline + H+ + Glycerol-3-phosphate | cytosol | 3.1.4.2, 3.1.4.46 | ljh:LJP_0486c | -
cardiolipin synthase | 2 Phosphatidylglycerol ⇌ Cardiolipin + Glycerol | cytosol | 2.7.8.- | ljf:FI9785_154 | -
CTP:phosphatidate cytidyltransferase | CTP + 1,2-diacyl-sn-glycerol 3-phosphate ⇌ PPi + CDP-diacylglycerol | cytosol | 2.7.7.41 | ljo:LJ_1495 | -

Subsystem: Glycerophospholipid metabolism